Cardiolipin Biosynthesis CL(16:1(9Z)/18:1(11Z)/22:5(7Z,10Z,13Z,16Z,19Z)/22:5(4Z,7Z,10Z,13Z,16Z)) (SMP0069129, PW070142)

Organism: Mus musculus
Category: Metabolic

Summary
Cardiolipin (CL) is an important component of the inner mitochondrial membrane where it constitutes about 20% of the total lipid composition. It is essential for the optimal function of numerous enzymes that are involved in mitochondrial energy metabolism (Wikipedia). Cardiolipin biosynthesis occurs mainly in the mitochondria, but there also exists an alternative synthesis route for CDP-diacylglycerol that takes place in the endoplasmic reticulum. This second route may supplement this pathway. All membrane-localized enzymes are coloured dark green in the image. First, dihydroxyacetone phosphate (or glycerone phosphate) from glycolysis is used by the cytosolic enzyme glycerol-3-phosphate dehydrogenase [NAD(+)] to synthesize sn-glycerol 3-phosphate. Second, the mitochondrial outer membrane enzyme glycerol-3-phosphate acyltransferase esterifies an acyl-group to the sn-1 position of sn-glycerol 3-phosphate to form 1-acyl-sn-glycerol 3-phosphate (lysophosphatidic acid or LPA). Third, the enzyme 1-acyl-sn-glycerol-3-phosphate acyltransferase converts LPA into phosphatidic acid (PA or 1,2-diacyl-sn-glycerol 3-phosphate) by esterifying an acyl-group to the sn-2 position of the glycerol backbone. PA is then transferred to the inner mitochondrial membrane to continue cardiolipin synthesis. Fourth, magnesium-dependent phosphatidate cytidylyltransferase catalyzes the conversion of PA into CDP-diacylglycerol. Fifth, CDP-diacylglycerol--glycerol-3-phosphate 3-phosphatidyltransferase synthesizes phosphatidylglycerophosphate (PGP). Sixth, phosphatidylglycerophosphatase and protein-tyrosine phosphatase dephosphorylates PGP to form phosphatidylglycerol (PG). Last, cardiolipin synthase catalyzes the synthesis of cardiolipin by transferring a phosphatidyl group from a second CDP-diacylglycerol to PG. It requires a divalent metal cation cofactor.

Proteins
Glycerol-3-phosphate acyltransferase 1, mitochondrial (Gpam, Q61586); Phosphatidylglycerophosphatase and protein-tyrosine phosphatase 1 (Ptpmt1, Q66GT5); CDP-diacylglycerol--glycerol-3-phosphate 3-phosphatidyltransferase, mitochondrial (Pgs1, Q8BHF7); Phosphatidate cytidylyltransferase 2 (Cds2, Q99L43); 1-acyl-sn-glycerol-3-phosphate acyltransferase epsilon (Agpat5, Q9D1E8); Cardiolipin synthase (CMP-forming) (Crls1, Q80ZM8); Glycerol-3-phosphate dehydrogenase [NAD(+)], cytoplasmic (Gpd1, P13707)

Metabolites
CDP-DG(16:1(9Z)/18:1(11Z)); CDP-DG(22:5(7Z,10Z,13Z,16Z,19Z)/22:5(4Z,7Z,10Z,13Z,16Z)); CL(16:1(9Z)/18:1(11Z)/22:5(7Z,10Z,13Z,16Z,19Z)/22:5(4Z,7Z,10Z,13Z,16Z)); Coenzyme A; Cytidine monophosphate; Cytidine triphosphate; Dihydroxyacetone phosphate; Glycerol 3-phosphate; Hydrogen Ion; LPA(16:1(9Z)/0:0); NAD; NADH; PA(16:1(9Z)/18:1(11Z)); PG(16:1(9Z)/18:1(11Z)); PGP(16:1(9Z)/18:1(11Z)); Palmitoleyl-CoA; Phosphate; Pyrophosphate; Water; cis-Vaccenoyl-CoA

Reactions
1. NADH + Dihydroxyacetone phosphate + Hydrogen Ion => NAD + Glycerol 3-phosphate; catalysed by Glycerol-3-phosphate dehydrogenase [NAD(+)], cytoplasmic (Gpd1)
2. Palmitoleyl-CoA + Glycerol 3-phosphate => Coenzyme A + LPA(16:1(9Z)/0:0); catalysed by Glycerol-3-phosphate acyltransferase 1, mitochondrial (Gpam)
3. LPA(16:1(9Z)/0:0) + cis-Vaccenoyl-CoA => Coenzyme A + PA(16:1(9Z)/18:1(11Z)); catalysed by 1-acyl-sn-glycerol-3-phosphate acyltransferase epsilon (Agpat5)
4. Transport: PA(16:1(9Z)/18:1(11Z)) [Mitochondrial Outer Membrane] => PA(16:1(9Z)/18:1(11Z)) [Mitochondrial Inner Membrane]
5. PA(16:1(9Z)/18:1(11Z)) + Cytidine triphosphate => CDP-DG(16:1(9Z)/18:1(11Z)) + Pyrophosphate; catalysed by Phosphatidate cytidylyltransferase 2 (Cds2); EC 2.7.7.41
6. CDP-DG(16:1(9Z)/18:1(11Z)) + Glycerol 3-phosphate => Cytidine monophosphate + PGP(16:1(9Z)/18:1(11Z)); catalysed by CDP-diacylglycerol--glycerol-3-phosphate 3-phosphatidyltransferase, mitochondrial (Pgs1); EC 2.7.8.5
7. Water + PGP(16:1(9Z)/18:1(11Z)) => PG(16:1(9Z)/18:1(11Z)) + Phosphate; catalysed by Phosphatidylglycerophosphatase and protein-tyrosine phosphatase 1 (Ptpmt1)
8. PG(16:1(9Z)/18:1(11Z)) + CDP-DG(22:5(7Z,10Z,13Z,16Z,19Z)/22:5(4Z,7Z,10Z,13Z,16Z)) => Cytidine monophosphate + CL(16:1(9Z)/18:1(11Z)/22:5(7Z,10Z,13Z,16Z,19Z)/22:5(4Z,7Z,10Z,13Z,16Z)); catalysed by Cardiolipin synthase (CMP-forming) (Crls1)

Linked pathways
Glycolysis via Dihydroxyacetone phosphate